One subsystem of AGORA 1.03 Bacteroides coprocola M16, DSM 17136, a genome-scale metabolic model of Bacteroides coprocola M16, DSM 17136: 9 reactions and 7 genes.

reaction | equation | compartment | EC | gene rule | PMID
S-adenosylmethione:2-demthylmenaquinone methyltransferase (menaquinone 8) | 2-Demethylmenaquinone 8 + S-Adenosyl-L-methionine ⇌ S-Adenosyl-L-homocysteine + H+ + Menaquinone 8 | cytosol | - | 470145.6.peg.29 | -
2-heptaprenyl-1,4-naphthoquinone methyltransferase (EC 2.1.1.163) | S-Adenosyl-L-methionine + Demethylphylloquinone ⇌ S-Adenosyl-L-homocysteine + H+ + phylloquinone | cytosol | - | 470145.6.peg.29 or 470145.6.peg.29 | -
isochorismate synthase | chorismate ⇌ Isochorismate | cytosol | 5.4.4.2 | 470145.6.peg.1623 or 470145.6.peg.1623 | -
2-succinyl-5-enolpyruvyl-6-hydroxy-3-cyclohexene-1-carboxylic-acid synthase | 2-Oxoglutarate + H+ + Isochorismate → 2-Succinyl-5-enolpyruvyl-6-hydroxy-3-cyclohexene-1-carboxylate + CO2 | cytosol | - | 470145.6.peg.1622 | -
O-succinylbenzoate-CoA synthase | 2-Succinyl-6-hydroxy-2,4-cyclohexadiene-1-carboxylate → H2O + o-Succinylbenzoate | cytosol | 4.2.1.113 | 470145.6.peg.1620 | -
o-succinylbenzoate-CoA ligase | ATP + CoA + o-Succinylbenzoate → AMP + Diphosphate + O-Succinylbenzoyl-CoA | cytosol | 6.2.1.26 | 470145.6.peg.1619 | -
naphthoate synthase | O-Succinylbenzoyl-CoA → CoA + 1,4-Dihydroxy-2-naphthoate | cytosol | 4.1.3.36 | 470145.6.peg.1621 | -
1,4-dihydroxy-2-naphthoate octaprenyltransferase (EC 2.5.1.74) | 1,4-Dihydroxy-2-naphthoate + Phytyl diphosphate ⇌ CO2 + Demethylphylloquinone + H+ + Diphosphate | cytosol | - | 470145.6.peg.2627 | -
1,4-dihydroxy-2-naphthoate octaprenyltransferase | 1,4-Dihydroxy-2-naphthoate + H+ + all-trans-Octaprenyl diphosphate → 2-Demethylmenaquinol 8 + CO2 + Diphosphate | cytosol | 2.5.1.74 | 470145.6.peg.2627 | -

Subsystem: Ubiquinone and other terpenoid-quinone biosynthesis